One subsystem of Gut microbiome atlas model msp_0835, a genome-scale metabolic model of Clostridiales bacterium 41 21 two genomes (metagenomic species pangenome msp_0835): 12 reactions.
The model file names no subsystems; reactions are grouped by the subsystem or pathway that their identifiers have in BiGG, VMH, KEGG or MetaCyc, so a group may be only a fragment of its pathway.

1. Glycerol:NAD+ oxidoreductase, EC 1.1.1.6
   NADH + H+ + Glycerone => NAD + Glycerol  (cytosol)

2. ATP:glycerol 3-phosphotransferase, EC 2.7.1.30
   ATP + Glycerol => ADP + Glycerol-3-phosphate  (cytosol)

3. acyl-CoA:sn-glycerol-3-phosphate 1-O-acyltransferase, EC 2.3.1.15
   Glycerol-3-phosphate + Acyl-CoA => CoA + 1-Acyl-sn-glycerol 3-phosphate  (cytosol)

4. 1-acylglycerol-3-phosphate O-acyltransferase, EC 2.3.1.51
   1-Acyl-sn-glycerol 3-phosphate + Acyl-CoA => CoA + 1,2-diacyl-sn-glycerol 3-phosphate  (cytosol)

5. Glycerol:NAD+ oxidoreductase, EC 1.1.1.1, 1.1.1.2, 1.1.1.21, 1.1.1.72
   NADH + H+ + D-Glyceraldehyde => NAD + Glycerol  (cytosol)

6. Glycerol:NADP+ oxidoreductase, EC 1.1.1.1, 1.1.1.2, 1.1.1.21, 1.1.1.72
   NADPH + H+ + D-Glyceraldehyde => NADP + Glycerol  (cytosol)

7. Glycerol-ester acylhydrolase, EC 3.1.1.23, 3.1.1.79
   H2O + Glyceride => Carboxylic acid + H+ + Glycerol  (cytosol)

8. propane-1,3-diol:NAD+ 1-oxidoreductase, EC 1.1.1.202
   NADH + H+ + 3-Hydroxypropanal => NAD + 1,3-Propanediol  (cytosol)

9. Phosphatidylglycerol:membrane-derived-oligosaccharide-D-glucose, EC 2.7.8.20
   Phosphatidylglycerol + Diglucosyl-diacylglycerol <=> 1,2-Diacyl-sn-glycerol + Glycerophosphoglycoglycerolipid  (cytosol)

10. ATP:1,2-diacylglycerol 3-phosphotransferase, EC 2.7.1.107
   ATP + 1,2-Diacyl-sn-glycerol => ADP + 1,2-diacyl-sn-glycerol 3-phosphate  (cytosol)

11. UDP-sulfoquinovose:diacylglycerol alpha-D-sulfoquinovosyltransferase, EC 2.4.1.-
   UDP-6-sulfoquinovose + 1,2-Diacyl-sn-glycerol <=> UDP + SQDG  (cytosol)

12. Digalactosyl-diacylglycerol galactohydrolase, EC 3.2.1.22
   H2O + DGDG => Galactose + MGDG  (cytosol)

Subsystem: Glycerolipid metabolism